De Novo Triacylglycerol Biosynthesis TG(22:0/8:0/14:0) (SMP0026515, PW027390)

Organism: Homo sapiens
Category: Metabolic

Description
A triglyceride (TG, triacylglycerol, TAG, or triacylglyceride) is an ester derived from glycerol and three fatty acids. Triglycerides are the main constituents of body fat in humans and other animals, as well as vegetable fat. They are also present in the blood to enable the bidirectional transference of adipose fat and blood glucose from the liver, and are a major component of human skin oils. (Wikipedia) De novo biosynthesis of triglycerides is also known as the phosphatidic acid pathway, and it is mainly associated with the liver and adipose tissue. All membrane-localized enzymes are coloured dark green in the image. First, dihydroxyacetone phosphate (or glycerone phosphate) from glycolysis is used by the cytosolic enzyme glycerol-3-phosphate dehydrogenase [NAD(+)] to synthesize sn-glycerol 3-phosphate. Second, the mitochondrial outer membrane enzyme glycerol-3-phosphate acyltransferase esterifies an acyl-group to the sn-1 position of sn-glycerol 3-phosphate to form 1-acyl-sn-glycerol 3-phosphate (lysophosphatidic acid or LPA). The next three steps are localized to the endoplasmic reticulum membrane. The enzyme 1-acyl-sn-glycerol-3-phosphate acyltransferase converts LPA into phosphatidic acid (1,2-diacyl-sn-glycerol 3-phosphate) by esterifying an acyl-group to the sn-2 position of the glycerol backbone. Next, magnesium-dependent phosphatidate phosphatase catalyzes the conversion of phosphatidic acid into diacylglycerol. Last, the enzyme diacylglycerol O-acyltransferase synthesizes triacylglycerol from diacylglycerol and a fatty acyl-CoA.

Reactions and transport
1. NADH + Dihydroxyacetone phosphate + Hydrogen Ion => NAD + Glycerol 3-phosphate; catalysed by Glycerol-3-phosphate dehydrogenase [NAD(+)], cytoplasmic (GPD1)
2. Docosanoyl-CoA + Glycerol 3-phosphate => Coenzyme A + LPA(22:0/0:0); catalysed by Glycerol-3-phosphate acyltransferase 1, mitochondrial (GPAM)
3. Octanoyl-CoA + LPA(22:0/0:0) => Coenzyme A + PA(22:0/8:0); catalysed by 1-acyl-sn-glycerol-3-phosphate acyltransferase alpha (AGPAT1)
4. Water + PA(22:0/8:0) => DG(22:0/8:0/0:0) + Phosphate; catalysed by Phosphatidate phosphatase LPIN1 (LPIN1)
5. DG(22:0/8:0/0:0) + Tetradecanoyl-CoA => Coenzyme A + TG(22:0/8:0/14:0); catalysed by Diacylglycerol O-acyltransferase 1 (DGAT1)

Linked pathways
Glycolysis via Dihydroxyacetone phosphate

Proteins
Glycerol-3-phosphate acyltransferase 1, mitochondrial (GPAM, Q9HCL2); Glycerol-3-phosphate dehydrogenase [NAD(+)], cytoplasmic (GPD1, P21695); 1-acyl-sn-glycerol-3-phosphate acyltransferase alpha (AGPAT1, Q99943); Diacylglycerol O-acyltransferase 1 (DGAT1, O75907); Phosphatidate phosphatase LPIN1 (LPIN1, Q14693)

Metabolites
Coenzyme A; DG(22:0/8:0/0:0); Dihydroxyacetone phosphate; Docosanoyl-CoA; Glycerol 3-phosphate; Hydrogen Ion; LPA(22:0/0:0); NAD; NADH; Octanoyl-CoA; PA(22:0/8:0); Phosphate; TG(22:0/8:0/14:0); Tetradecanoyl-CoA; Water

References
PMID 18238778, PMID 21873652, PMID 16214399, PMID 8944226, PMID 24549054, PMID 7772607, PMID 14702039, PMID 17974005